One subsystem of 2702.168 (emmamglass/bacterialvaginosis_interactions), a genome-scale metabolic model of Gardnerella vaginalis: 7 reactions and 4 genes.
The model file names no subsystems; reactions are grouped by the subsystem or pathway that their identifiers have in BiGG, VMH, KEGG or MetaCyc, so a group may be only a fragment of its pathway.
Identifiers like gvg:HMPREF0421_21299 are KEGG genes, often of other species, which seem to stand in for this genome's matching genes.

1. Tyrosine Transaminase, EC 2.6.1.1, 2.6.1.5, 2.6.1.57
   2-Oxoglutarate + L-Tyrosine <-> p-hydroxyphenylpyruvate + L-Glutamate  (cytosol)
   Genes: gvg:HMPREF0421_21299 or gvg:HMPREF0421_20325

2. R08774, EC 2.1.1.201
   2-Polyprenyl-6-methoxy-1,4-benzoquinone + S-Adenosyl-L-methionine <-> 2-Polyprenyl-3-methyl-6-methoxy-1,4-benzoquinone + S-Adenosyl-homocysteine + H+  (cytosol)
   Genes: limn:HKT17_03515

3. S-Adenosyl-L-Methione:Demethylmenaquinone Methyltransferase, EC 2.1.1.163
   2dmmq7 + S-Adenosyl-L-methionine <-> mql7 + S-Adenosyl-homocysteine + H+  (cytosol)
   Genes: limn:HKT17_03515

4. S-adenosyl-L-methione:demethylmenaquinol methyltransferase, EC 2.1.1.163
   Demethylmenaquinol + S-Adenosyl-L-methionine <-> Menaquinol + S-Adenosyl-homocysteine + H+  (cytosol)
   Genes: limn:HKT17_03515

5. rxn03397_c, EC 2.1.1.201
   2-Octaprenyl-6-methoxy-1,4-benzoquinone + S-Adenosyl-L-methionine -> 2-Octaprenyl-3-methyl-6-methoxy-1,4-benzoquinone + S-Adenosyl-homocysteine + H+  (cytosol)
   Genes: limn:HKT17_03515

6. rxn04673, EC 2.5.1.-
   1-4-Dihydroxy-2-naphthoate + Phytyl diphosphate -> Demethylphylloquinone + CO2 + PPi + 2 H+  (cytosol)
   Genes: gvh:HMPREF9231_0993

7. rxn04674, EC 2.1.1.163
   Demethylphylloquinone + S-Adenosyl-L-methionine -> Vitamin K1 + S-Adenosyl-homocysteine + H+  (cytosol)
   Genes: limn:HKT17_03515

Genes: gvg:HMPREF0421_21299, gvg:HMPREF0421_20325, limn:HKT17_03515, gvh:HMPREF9231_0993

Subsystem: Ubiquinone and other terpenoid-quinone biosynthesis